# Cardiolipin Biosynthesis CL(8:0/i-13:0/15:0/a-21:0) (SMP0432450)

Organism: Mus musculus
Category: Metabolite Pathway / Metabolic

## Reactions among these elements
1. Dihydroxyacetone phosphate + NADH => Glycerol 3-phosphate + NAD; catalyst: Glycerol-3-phosphate dehydrogenase [NAD(+)], cytoplasmic (Gpd1)
2. Octanoyl-CoA + Glycerol 3-phosphate => Coenzyme A + LysoPA(8:0/0:0); catalyst: Glycerol-3-phosphate acyltransferase (Gpam)
3. LysoPA(8:0/0:0) + Isotridecanoyl-CoA => Coenzyme A + PA(8:0/i-13:0); catalyst: 1-Acyl-sn-glycerol-3-phosphate acyltransferase epsilon

## Proteins
Glycerol-3-phosphate dehydrogenase [NAD(+)], cytoplasmic (Gpd1, P13707); Glycerol-3-phosphate dehydrogenase [NAD(+)], cytoplasmic (Gpd1, Q5DTS5); 1-Acyl-sn-glycerol-3-phosphate acyltransferase epsilon (Agpat5, Q9D1E8); 1-acyl-sn-glycerol-3-phosphate acyltransferase epsilon (Agpat5, Q8CGN6); Phosphatidate cytidylyltransferase 2 (Cds2, Q99L43); Phosphatidate cytidylyltransferase 2 (Cds2, Q6NSU1); CDP-diacylglycerol--glycerol-3-phosphate 3-phosphatidyltransferase, mitochondrial (Pgs1, Q8BHF7); CDP-diacylglycerol--glycerol-3-phosphate 3-phosphatidyltransferase, mitochondrial (Pgs1, Q8R4R7); Phosphatidylglycerophosphatase and protein-tyrosine phosphatase 1 (Ptpmt1, Q66GT5); Phosphatidylglycerophosphatase and protein-tyrosine phosphatase 1 (Ptpmt1, Q9D622); Glycerol-3-phosphate acyltransferase; Cardiolipin synthase

## Genes in the diagram
Gpam, Crls1

## Metabolites
Coenzyme A; Cytidine monophosphate; Cytidine triphosphate; Dihydroxyacetone phosphate; Glycerol 3-phosphate; Hydrogen Ion; Isotridecanoyl-CoA; LysoPA(8:0/0:0); NAD; NADH; Octanoyl-CoA; PA(8:0/i-13:0); PG(16:0/16:0); Phosphate; Pyrophosphate; Water

## Summary
Cardiolipin (CL) is an important component of the inner mitochondrial membrane where it constitutes about 20% of the total lipid composition. It is essential for the optimal function of numerous enzymes that are involved in mitochondrial energy metabolism (Wikipedia). Cardiolipin biosynthesis occurs mainly in the mitochondria, but there also exists an alternative synthesis route for CDP-diacylglycerol that takes place in the endoplasmic reticulum. This second route may supplement this pathway. All membrane-localized enzymes are coloured dark green in the image. First, dihydroxyacetone phosphate (or glycerone phosphate) from glycolysis is used by the cytosolic enzyme glycerol-3-phosphate dehydrogenase [NAD(+)] to synthesize sn-glycerol 3-phosphate. Second, the mitochondrial outer membrane enzyme glycerol-3-phosphate acyltransferase esterifies an acyl-group to the sn-1 position of sn-glycerol 3-phosphate to form 1-acyl-sn-glycerol 3-phosphate (lysophosphatidic acid or LPA). Third, the enzyme 1-acyl-sn-glycerol-3-phosphate acyltransferase converts LPA into phosphatidic acid (PA or 1,2-diacyl-sn-glycerol 3-phosphate) by esterifying an acyl-group to the sn-2 position of the glycerol backbone. PA is then transferred to the inner mitochondrial membrane to continue cardiolipin synthesis. Fourth, magnesium-dependent phosphatidate cytidylyltransferase catalyzes the conversion of PA into CDP-diacylglycerol. Fifth, CDP-diacylglycerol--glycerol-3-phosphate 3-phosphatidyltransferase synthesizes phosphatidylglycerophosphate (PGP). Sixth, phosphatidylglycerophosphatase and protein-tyrosine phosphatase dephosphorylates PGP to form phosphatidylglycerol (PG). Last, cardiolipin synthase catalyzes the synthesis of cardiolipin by transferring a phosphatidyl group from a second CDP-diacylglycerol to PG. It requires a divalent metal cation cofactor.

## References
PMID 3027100, PMID 3755721, PMID 3015943, PMID 1721057, PMID 16682971, PMID 16141072